Alcanivorax-pacificus (paromita98/RECONSTRUCTION-OF-GENOME-SCALE-METABOLIC-MODEL): pyrimidine deoxyribonucleosides degradation
Organism: Isoalcanivorax pacificus
3 reactions.

reaction | equation | compartment | EC | gene rule | PMID
rxn01446_c0: Deoxyguanosine:orthophosphate ribosyltransferase | Phosphate + Deoxyguanosine ⇌ Guanine + deoxyribose-1-phosphate | cytosol | 2.4.2.1 | - | -
rxn01799_c0: deoxyuridine:orthophosphate 2-deoxy-D-ribosyltransferase | Phosphate + Deoxyuridine ⇌ Uracil + deoxyribose-1-phosphate | cytosol | 2.4.2.1 | - | -
rxn01985_c0: Deoxyinosine:orthophosphate ribosyltransferase | Phosphate + Deoxyinosine ⇌ HYXN + deoxyribose-1-phosphate | cytosol | 2.4.2.1 | - | -